isoprene biosynthesis II (engineered) in Roseicyclus elongatus
Subsystem of Roseibacterium-elongatum (paromita98/RECONSTRUCTION-OF-GENOME-SCALE-METABOLIC-MODEL), a genome-scale metabolic model of Roseicyclus elongatus. It holds 4 reactions and 5 genes.

1. Acetyl-CoA:acetyl-CoA C-acetyltransferase (rxn00178_c0), EC 2.3.1.9
   2 Acetyl-CoA <-> CoA + Acetoacetyl-CoA  (cytosol)
   Genes: NZ_CP004372_1_2277660_2278862 or NZ_CP004372_1_3500904_3502112 or NZ_CP004372_1_807003_805837 or NZ_CP004372_1_977995_976835

2. Isopentenyl-diphosphate delta3-delta2-isomerase (rxn00830_c0), EC 5.3.3.2
   Isopentenyldiphosphate <-> DMAPP  (cytosol)
   Genes: NZ_CP004372_1_1078274_1077777

3. butanoyl-CoA:acetyl-CoA C-butanoyltransferase (rxn00874_c0), EC 2.3.1.9, 2.3.1.16
   Acetyl-CoA + Butyryl-CoA <-> CoA + 3-Oxohexanoyl-CoA  (cytosol)
   Genes: NZ_CP004372_1_2277660_2278862

4. Isopentenyl phosphate isomerase (rxn13773_c0), EC 5.3.3.2
   Isopentenyl phosphate <-> DMAP  (cytosol)
   Genes: NZ_CP004372_1_1078274_1077777